# Flagellar assembly - Diaphorobacter sp. JS3051
KEGG pathway dis02040
Organism: Diaphorobacter sp. JS3051 (Prokaryotes > Bacteria > Betaproteobacteria > Diaphorobacter)
Genes are placed on KEGG's reference pathway by orthology. The organism may not use every step.
Only part of this genome's gene assignments is listed here.
Class: Cellular Processes > Cell motility

Genes:
- flgB (I3K84_15065): flagellar basal-body rod protein FlgB [K02387]
- flgC (I3K84_15060): flagellar basal-body rod protein FlgC [K02388]
- I3K84_15055: flagellar hook assembly protein FlgD [K02389]
- flgG (I3K84_15040): flagellar basal-body rod protein FlgG [K02392]
- flgJ (I3K84_15020): peptidoglycan hydrolase FlgJ [K02395]
- flgK (I3K84_15015): flagellar hook-associated protein 1 [K02396]
- flgM (I3K84_15075): negative regulator of flagellin synthesis FlgM [K02398]
- flhA (I3K84_15100): flagellar biosynthesis protein FlhA [K02400]
- flhC (I3K84_00580): flagellar transcriptional activator FlhC [K02402]
- flhD (I3K84_00585): flagellar transcriptional activator FlhD [K02403]
- I3K84_15130: flagellin FliC [K02406]
- fliD (I3K84_15140): flagellar hook-associated protein 2 [K02407]
- fliE (I3K84_15155): flagellar hook-basal body complex protein FliE [K02408]
- fliG (I3K84_15175): flagellar motor switch protein FliG [K02410]
- fliI (I3K84_15185): flagellum-specific ATP synthase [K02412; EC 7.4.2.8]
- fliJ (I3K84_15190): flagellar protein FliJ [K02413]
- fliN (I3K84_15220): flagellar motor switch protein FliN [K02417]
- fliP (I3K84_15230): flagellar biosynthesis protein FliP [K02419]
- fliQ (I3K84_15235): flagellar biosynthesis protein FliQ [K02420]
- fliR (I3K84_15240): flagellar biosynthesis protein FliR [K02421]
- fliS (I3K84_15145): flagellar secretion chaperone FliS [K02422]
- motA (I3K84_15125): chemotaxis protein MotA [K02556]
- motB (I3K84_15120): chemotaxis protein MotB [K02557]
- rpoD (I3K84_19965): RNA polymerase primary sigma factor [K03086]
- rpoD (I3K84_20480): RNA polymerase primary sigma factor [K03086]
